Path2Models BMID000000140633: Alanine, aspartate and glutamate metabolism
Organism: Buchnera aphidicola str. Ak (Acyrthosiphon kondoi)
10 reactions and 19 genes.
The model assigns no subsystems; reactions are grouped by the KEGG pathway of their KEGG reaction, so a group may be only a fragment of its pathway. Arrows are two-way because the pipeline did not curate directions.

- AMP + fumarate(2-) ⇌ N(6)-(1,2-dicarboxylatoethyl)-AMP(4-) in the intracellular. N6-(1,2-dicarboxyethyl)AMP AMP-lyase (fumarate-forming) (EC 4.3.2.2), encoded by BAKON_265 or MetaCyc_BU263_MONOMER. KEGG R01083.
- H(+) + IMP(2-) + L-aspartate(1-) + GTP ⇌ 2 H(+) + GDP(2-) + N(6)-(1,2-dicarboxylatoethyl)-AMP(4-) + phosphate in the intracellular. IMP:L-aspartate ligase (GDP-forming) (EC 6.3.4.4), encoded by BAKON_574 or MetaCyc_BU566_MONOMER. KEGG R01135.
- H2O + 2 ATP + L-glutamine zwitterion + bicarbonate ⇌ 2 H(+) + carbamoyl phosphate(2-) + 2 ADP + L-glutamate + phosphate in the intracellular. hydrogen-carbonate:L-glutamine amido-ligase (ADP-forming, carbamate-phosphorylating) (EC 6.3.5.5), encoded by BAKON_143 or BAKON_144 or MetaCyc_BU144_MONOMER or MetaCyc_BU145_MONOMER. KEGG R00575.
- H(+) + N-carbamoyl-L-aspartate(2-) + phosphate ⇌ carbamoyl phosphate(2-) + L-aspartate(1-) in the intracellular. carbamoyl-phosphate:L-aspartate carbamoyltransferase (EC 2.1.3.2), encoded by BAKON_372 or BAKON_373 or MetaCyc_BU369_MONOMER or MetaCyc_BU370_MONOMER. KEGG R01397.
- NH4(+) + L-aspartate(1-) ⇌ L-asparagine zwitterion + H2O in the intracellular. L-Asparagine amidohydrolase (EC 3.5.1.1, 3.5.1.38, 3.5.5.4), encoded by BAKON_550. KEGG R00485.
- H(+) + diphosphate(3-) + AMP + L-asparagine zwitterion ⇌ NH4(+) + ATP + L-aspartate(1-) in the intracellular. L-aspartate:ammonia ligase (AMP-forming) (EC 6.3.1.1, 6.3.5.4), encoded by BAKON_550. KEGG R00483.
- H(+) + diphosphate(3-) + AMP + (N(omega)-L-arginino)succinate(1-) ⇌ L-citrulline zwitterion + ATP + L-aspartate(1-) in the intracellular. L-Citrulline:L-aspartate ligase (AMP-forming) (EC 6.3.4.5), encoded by BAKON_050 or MetaCyc_BU050_MONOMER. KEGG R01954.
- H2O + ATP + L-glutamine zwitterion + L-aspartate(1-) ⇌ H(+) + diphosphate(3-) + AMP + L-asparagine zwitterion + L-glutamate in the intracellular. L-aspartate:L-glutamine amido-ligase (AMP-forming) (EC 6.3.5.4), encoded by BAKON_550. KEGG R00578.
- L-glutamine zwitterion + beta-D-fructofuranose 6-phosphate(2-) ⇌ 2-ammonio-2-deoxy-D-glucopyranose 6-phosphate(1-) + L-glutamate in the intracellular. L-glutamine:D-fructose-6-phosphate isomerase (deaminating) (EC 2.6.1.16), encoded by BAKON_026 or MetaCyc_BU026_MONOMER. KEGG R00768.
- L-argininium(1+) + fumarate(2-) ⇌ (N(omega)-L-arginino)succinate(1-) in the intracellular. 2-(Nomega-L-arginino)succinate arginine-lyase (fumarate-forming) (EC 4.3.2.1), encoded by BAKON_051 or MetaCyc_BU051_MONOMER. KEGG R01086.